Bradyrhizobium japonicum (jmcamza/biotech-strains-gems): Putative Transporters
Organism: Bradyrhizobium japonicum
5 reactions and 3 genes.
The model file names no subsystems; reactions are grouped by the subsystem or pathway that their identifiers have in BiGG, VMH, KEGG or MetaCyc, so a group may be only a fragment of its pathway.

reaction | equation | compartment | EC | gene rule | PMID
CYNTt2: Cyanate transport via proton symport | Cyanate [extracellular space] + H+ [extracellular space] => Cyanate [cytosol] + H+ [cytosol] | several | - | - | -
GLCRt2r: D-glucarate transport via proton symport, reversible | D-Glucarate [extracellular space] + H+ [extracellular space] <=> D-Glucarate [cytosol] + H+ [cytosol] | several | - | WP_014493967.1 | -
HCINNMt2r: 3-hydroxycinnamic acid transport via proton symport, reversible | 3-hydroxycinnamic acid [extracellular space] + H+ [extracellular space] <=> 3-hydroxycinnamic acid [cytosol] + H+ [cytosol] | several | - | WP_014490491.1 | -
HPPPNt2r: 3-(3-hydroxyphenyl)propionate transport via proton symport, reversible | 3-(3-hydroxy-phenyl)propionate [extracellular space] + H+ [extracellular space] <=> 3-(3-hydroxy-phenyl)propionate [cytosol] + H+ [cytosol] | several | - | WP_014490491.1 | -
PPPNt2r: 3-phenylpropionate transport via proton symport, reversible | H+ [extracellular space] + Phenylpropanoate [extracellular space] <=> H+ [cytosol] + Phenylpropanoate [cytosol] | several | - | WP_014493943.1 | -